AGORA2 Staphylococcus aureus M0351: Glutamate metabolism
Organism: Staphylococcus aureus M0351
7 reactions and 10 genes.

reaction | equation | compartment | EC | gene rule | PMID
1-pyrroline-5-carboxylate dehydrogenase | 1-Pyrroline-5-carboxylate + 2 H2O + NAD+ => L-glutamate + H+ + NADH | cytosol | 1.5.1.12 | UGW_RS16650 | -
Glutamine Synthetase | ATP + L-glutamate + Ammonium => ADP + L-glutamine + H+ + phosphate | cytosol | 6.3.1.2 | 1158524.3.1254_18.peg | -
L-Glutamate:NADP+ oxidoreductase (transaminating) | 2 L-glutamate + NADP+ <=> 2-Oxoglutarate + L-glutamine + H+ + NADPH | cytosol | 1.4.1.13 | UGW_RS06160 and (UGW_RS17805 or UGW_RS17810) | -
D-alanine transaminase | 2-Oxoglutarate + D-alanine <=> D-Glutamate + Pyruvate | cytosol | 2.6.1.21 | UGW_RS12505 | -
glutamate racemase | D-Glutamate <=> L-glutamate | cytosol | 5.1.1.3 | 1158524.3.1091.peg | -
glutamate synthase (NADH2) | 2-Oxoglutarate + L-glutamine + H+ + NADH => 2 L-glutamate + NAD+ | cytosol | 1.4.1.13 | 1158524.3.426_1.peg or 1158524.3.427_1.peg or 1158524.3.428_2.peg | -
1-pyrroline-5-carboxylate dehydrogenase | L-Glutamate 5-semialdehyde + H2O + NAD+ => L-glutamate + 2 H+ + NADH | cytosol | 1.5.1.12 | UGW_RS16650 | -

Genes: UGW_RS12505, 1158524.3.1254_18.peg, UGW_RS06160, UGW_RS17805, UGW_RS17810, 1158524.3.1091.peg, 1158524.3.426_1.peg, 1158524.3.427_1.peg, 1158524.3.428_2.peg, UGW_RS16650